De Novo Triacylglycerol Biosynthesis TG(21:0/15:0/8:0) (SMP0026327, PW027202)

Organism: Homo sapiens
Category: Metabolic

Description:
A triglyceride (TG, triacylglycerol, TAG, or triacylglyceride) is an ester derived from glycerol and three fatty acids. Triglycerides are the main constituents of body fat in humans and other animals, as well as vegetable fat. They are also present in the blood to enable the bidirectional transference of adipose fat and blood glucose from the liver, and are a major component of human skin oils. (Wikipedia) De novo biosynthesis of triglycerides is also known as the phosphatidic acid pathway, and it is mainly associated with the liver and adipose tissue. All membrane-localized enzymes are coloured dark green in the image. First, dihydroxyacetone phosphate (or glycerone phosphate) from glycolysis is used by the cytosolic enzyme glycerol-3-phosphate dehydrogenase [NAD(+)] to synthesize sn-glycerol 3-phosphate. Second, the mitochondrial outer membrane enzyme glycerol-3-phosphate acyltransferase esterifies an acyl-group to the sn-1 position of sn-glycerol 3-phosphate to form 1-acyl-sn-glycerol 3-phosphate (lysophosphatidic acid or LPA). The next three steps are localized to the endoplasmic reticulum membrane. The enzyme 1-acyl-sn-glycerol-3-phosphate acyltransferase converts LPA into phosphatidic acid (1,2-diacyl-sn-glycerol 3-phosphate) by esterifying an acyl-group to the sn-2 position of the glycerol backbone. Next, magnesium-dependent phosphatidate phosphatase catalyzes the conversion of phosphatidic acid into diacylglycerol. Last, the enzyme diacylglycerol O-acyltransferase synthesizes triacylglycerol from diacylglycerol and a fatty acyl-CoA.

Reactions and transport:
1. NADH + Dihydroxyacetone phosphate + Hydrogen Ion => NAD + Glycerol 3-phosphate; catalyst: Glycerol-3-phosphate dehydrogenase [NAD(+)], cytoplasmic (GPD1)
2. Heneicosanoyl-CoA + Glycerol 3-phosphate => Coenzyme A + LPA(21:0/0:0); catalyst: Glycerol-3-phosphate acyltransferase 1, mitochondrial (GPAM)
3. LPA(21:0/0:0) + Pentadecanoyl-CoA => Coenzyme A + PA(21:0/15:0); catalyst: 1-acyl-sn-glycerol-3-phosphate acyltransferase alpha (AGPAT1)
4. Water + PA(21:0/15:0) => DG(21:0/15:0/0:0) + Phosphate; catalyst: Phosphatidate phosphatase LPIN1 (LPIN1)
5. DG(21:0/15:0/0:0) + Octanoyl-CoA => Coenzyme A + TG(21:0/15:0/8:0); catalyst: Diacylglycerol O-acyltransferase 1 (DGAT1)

Linked pathways:
Glycolysis via Dihydroxyacetone phosphate

Proteins:
Glycerol-3-phosphate acyltransferase 1, mitochondrial (GPAM, Q9HCL2); Glycerol-3-phosphate dehydrogenase [NAD(+)], cytoplasmic (GPD1, P21695); 1-acyl-sn-glycerol-3-phosphate acyltransferase alpha (AGPAT1, Q99943); Diacylglycerol O-acyltransferase 1 (DGAT1, O75907); Phosphatidate phosphatase LPIN1 (LPIN1, Q14693)

Metabolites:
Coenzyme A; DG(21:0/15:0/0:0); Dihydroxyacetone phosphate; Glycerol 3-phosphate; Heneicosanoyl-CoA; Hydrogen Ion; LPA(21:0/0:0); NAD; NADH; Octanoyl-CoA; PA(21:0/15:0); Pentadecanoyl-CoA; Phosphate; TG(21:0/15:0/8:0); Water

References:
PMID 18238778, PMID 21873652, PMID 16214399, PMID 8944226, PMID 24549054, PMID 7772607, PMID 14702039, PMID 17974005